One subsystem of Genome-scale model of Yarrowia lipolytica W29 (yhong075-sketch/iyali26_gem), a genome-scale metabolic model of Yarrowia lipolytica: 28 reactions and 37 genes.

1. glycerol-3-phosphate/dihydroxyacetone phosphate acyltransferase, EC 2.3.1.15
   acyl-CoA + glycerol 3-phosphate → coenzyme A + 1-acyl-sn-glycerol 3-phosphate  (lipid particle)
   Genes: YALI1_C00230g

2. DGPP phosphatase
   H2O + 1,2-diacylglycerol 3-diphosphate → H+_p+1 + phosphate + phosphatidate  (vacuolar membrane)
   Genes: YALI1_B19107g

3. diacylglycerol pyrophosphate phosphatase, EC 3.1.3.4
   H2O + phosphatidate → phosphate + diglyceride  (vacuolar membrane)
   Genes: YALI1_B19107g

4. DAG lipase, mitochondrion
   H2O + diglyceride → H+_p+1 + 1-monoglyceride + fatty acid  (mitochondria)
   Genes: YALI1_E37118g

5. diacylglycerol pyrophosphate phosphatase, EC 3.1.3.4
   phosphatidate + H2O → phosphate + diglyceride  (endosomal membrane)
   Genes: YALI1_D35593g

6. PC diacylglycerol acyltransferase, EC 2.3.1.158
   phosphatidylcholine + diglyceride ⇌ triglyceride + 1-acylglycerophosphocholine  (endosomal membrane)
   Genes: COBRAProtein908

7. diacylglycerol acyltransferase, EC 2.3.1.20
   acyl-CoA + diglyceride → coenzyme A + triglyceride  (endosomal membrane)
   Genes: COBRAProtein927 Closed in the default model.

8. diacylglycerol pyrophosphate phosphatase, EC 3.1.3.4
   H2O + phosphatidate → phosphate + diglyceride  (Golgi membrane)
   Genes: YALI1_B19107g Closed in the default model.

9. extracellular tributyrin hydrolysis, EC 3.1.1.3
   H2O + tributyrin → butyrate + dibutyrin  (extracellular)
   Genes: LIP2

10. extracellular dibutyrin hydrolysis, EC 3.1.1.34
   H2O + dibutyrin → butyrate + monobutyrate  (extracellular)
   Genes: LIP2

11. extracellular monobutyrate hydrolysis
   H2O + monobutyrate → glycerol + butyrate  (extracellular)
   Genes: COBRAProtein956 and COBRAProtein955

12. D-Glyceraldehyde:NAD+ oxidoreductase, EC 1.2.1.3
   NADH + D-glyceraldehyde ⇌ NAD + glycerol  (cytoplasm)
   Genes: YALI1_B02194g or YALI1_C04093g or COBRAProtein147 or YALI1_F31215g

13. glycerol dehydrogenase (NADP-dependent), EC 1.1.1.156
   NADP(+)_C21H28N7O17P3 + glycerol → H+_p+1 + NADPH + glycerone  (cytoplasm)
   Genes: YALI1_A21000g or COBRAProtein124 or YALI1_B09211g or YALI1_B28394g or YALI1_C12619g or YALI1_C18771g or YALI1_D05111g or YALI1_E22041g or YALI1_F10224g or COBRAProtein136

14. alcohol dehydrogenase (glycerol, NADP), EC 1.2.1.3, 1.1.1.2, 1.1.1.21, 1.1.1.372, 1.1.1.72
   H+_p+1 + NADPH + D-glyceraldehyde → NADP(+)_C21H28N7O17P3 + glycerol  (cytoplasm)
   Genes: YALI1_C353g or YALI1_B20108g or YALI1_A21000g or COBRAProtein124 or YALI1_B09211g or YALI1_B28394g or YALI1_C12619g or YALI1_C18771g or YALI1_D05111g or YALI1_E22041g or YALI1_F10224g or COBRAProtein136 or YALI1_D09870g

15. glycerol kinase, EC 2.7.1.30
   ATP + glycerol → ADP + glycerol 3-phosphate  (cytoplasm)
   Genes: YALI1_F00654g

16. dihydroxyacetone kinase, EC 2.7.1.29
   ATP + glycerone → 2 H+_p+1 + ADP + dihydroxyacetone phosphate  (cytoplasm)
   Genes: YALI1_F12917g or YALI1_E24532g

17. ATP:glycerone phosphotransferase, EC 2.7.1.29
   ATP + glycerone → H+_p+1 + ADP + Glyceron phosphate  (cytoplasm)
   Genes: YALI1_F02508g or YALI1_F12917g

18. D-Glyceraldehyde:NAD+ oxidoreductase, EC 1.2.1.3
   H2O + NAD + D-glyceraldehyde → H+_p+1 + NADH + D-glycerate  (cytoplasm)
   Genes: YALI1_B02194g or YALI1_C04093g or COBRAProtein147 or YALI1_F31215g

19. ATP:(R)-glycerate 3-phosphotransferase, EC 2.7.1.31
   ATP + D-glycerate → ADP + 3-phosphoglycerate  (cytoplasm)
   Genes: COBRAProtein1011

20. diacylglycerol pyrophosphate phosphatase, yeast-specific
   H2O + phosphatidate → phosphate + 1,2-Diacyl-sn-glycerol  (cytoplasm)
   Genes: YALI1_D35593g

21. Triacyglycerol synthesis
   0.27 palmitoyl-CoA + 0.05 stearoyl-CoA + 0.06 lauroyl-CoA + 0.1 myristoyl-CoA + 0.09 oleoyl-CoA + 0.24 linoleoyl-CoA + 0.01 1,2-Diacyl-sn-glycerol + 0.17 Hexadecenoyl-CoA + 0.02 Decanoyl-CoA → coenzyme A + 0.01 triglyceride  (cytoplasm)
   Genes: COBRAProtein1026

22. triolein hydrolysis
   triolein + 3 H2O → glycerol + 3 oleate  (extracellular)
   Genes: LIP2

23. triacylglycerol lipase, EC 3.1.1.3, 3.1.1.-
   H2O + triglyceride → H+_p+1 + fatty acid + diglyceride  (lipid particle)
   Genes: YALI1_D21511g or YALI1_F13550g

24. DAG lipase, lipid particle, EC 3.1.1.-
   H2O + diglyceride → H+_p+1 + fatty acid + 1-monoglyceride  (lipid particle)
   Genes: COBRAProtein924

25. MAG lipase
   H2O + 1-monoglyceride → H+_p+1 + glycerol + fatty acid  (lipid particle)
   Genes: YALI1_C20224g

26. diacylglycerol acyltransferase, EC 2.3.1.20
   acyl-CoA + diglyceride ⇌ coenzyme A + triglyceride  (lipid particle)
   Genes: COBRAProtein927

27. acyl-CoA:1,2-diacyl-sn-glycerol O-acyltransferase, EC 2.3.1.20
   Acyl-coA + 1,2-Diacyl-sn-glycerol → coenzyme A + Triacylglycerol  (endoplasmic reticulum)
   Genes: COBRAProtein1026

28. triacylglycerol acylhydrolase, EC 3.1.1.-, 3.1.1.3
   H2O + Triacylglycerol → 1,2-Diacyl-sn-glycerol + Hexadecanoic acid  (endoplasmic reticulum)
   Genes: YALI1_D21511g or COBRAProtein956 or YALI1_E37118g or YALI1_F13550g or COBRAProtein1041

Genes: YALI1_C353g, YALI1_B20108g, YALI1_A21000g, COBRAProtein124, YALI1_B09211g, YALI1_B28394g, YALI1_C12619g, YALI1_C18771g, YALI1_D05111g, YALI1_E22041g, YALI1_F10224g, COBRAProtein136, YALI1_D09870g, YALI1_F12917g, YALI1_E24532g, YALI1_F00654g, YALI1_C00230g, YALI1_D21511g, YALI1_F13550g, COBRAProtein908, YALI1_B19107g, COBRAProtein924, YALI1_E37118g, YALI1_C20224g, COBRAProtein927, YALI1_D35593g, LIP2, COBRAProtein956, COBRAProtein955, YALI1_B02194g, YALI1_C04093g, COBRAProtein147, YALI1_F31215g, YALI1_F02508g, COBRAProtein1011, COBRAProtein1026, COBRAProtein1041

Subsystem: Glycerolipid metabolism